MetaCyc:sulfate activation for sulfonation in an organism or community that the file does not name
Subsystem of Model Exported from COBRA Toolbox (emilpaulitz/PCM), a genome-scale metabolic model of an organism or community that the file does not name. It holds 6 reactions and 6 genes.

1. ATP sulfurylase (ATPSL_h_EXP_1), EC 2.7.7.4
   Adenosine 5-triphosphate + H+, proton + Sulfate + 5.67206 prot_G00754 -> Diphosphate, Pyrophosphate + Adenosine 5-phosphosulfate  (chloroplast)
   Genes: ATCol_0_3G31240

2. ATP:adenylylsulfate 3'-phosphotransferase (R00509_EXP_1), EC 2.7.1.25
   Adenosine 5-triphosphate + 3 H+, proton + Adenosine 5-phosphosulfate + 0.165483 prot_Q43295 -> Adenosine 5-diphosphate + 3'-Phosphoadenylyl sulfate  (chloroplast)
   Genes: At2g14750
   Note: Imported from aragem model, gpr from Uniprot

3. ATP:adenylylsulfate 3'-phosphotransferase (R00509_EXP_2), EC 2.7.1.25
   Adenosine 5-triphosphate + 3 H+, proton + Adenosine 5-phosphosulfate + 0.17765 prot_O49196 -> Adenosine 5-diphosphate + 3'-Phosphoadenylyl sulfate  (chloroplast)
   Genes: At4g39940
   Note: Imported from aragem model, gpr from Uniprot

4. ATP:adenylylsulfate 3'-phosphotransferase (R00509_EXP_3), EC 2.7.1.25
   Adenosine 5-triphosphate + 3 H+, proton + Adenosine 5-phosphosulfate + 0.18925 prot_Q84JF0 -> Adenosine 5-diphosphate + 3'-Phosphoadenylyl sulfate  (chloroplast)
   Genes: At5g67520
   Note: Imported from aragem model, gpr from Uniprot

5. ATP sulfurylase (ATPSL_h_EXP_2), EC 2.7.7.4
   Adenosine 5-triphosphate + H+, proton + Sulfate + 5.7425 prot_G01143 -> Diphosphate, Pyrophosphate + Adenosine 5-phosphosulfate  (chloroplast)
   Genes: ATCol_0_4G26110

6. ATP sulfurylase (ATPSL_h_EXP_3), EC 2.7.7.4
   Adenosine 5-triphosphate + H+, proton + Sulfate + 5.74552 prot_G01171 -> Diphosphate, Pyrophosphate + Adenosine 5-phosphosulfate  (chloroplast)
   Genes: ATCol_0_5G41830